Valine, leucine and isoleucine biosynthesis in Lactobacillus amylovorus (strain GRL 1112)
Subsystem of Path2Models BMID000000141700, a genome-scale metabolic model of Lactobacillus amylovorus (strain GRL 1112). It holds 10 reactions and 5 genes.
The model assigns no subsystems; reactions are grouped by the KEGG pathway of their KEGG reaction, so a group may be only a fragment of its pathway. Arrows are two-way because the pipeline did not curate directions.

1. L-Valine:pyruvate aminotransferase, EC 2.6.1.66
   3-methyl-2-oxobutanoate + L-alanine zwitterion <-> L-valine zwitterion + pyruvate  (intracellular)
   Genes: LA2_07530

2. pyruvate:2-oxobutanoate acetaldehydetransferase (decarboxylating), EC 2.2.1.6, 4.1.3.18
   H(+) + 2-oxobutanoate + pyruvate <-> (S)-2-hydroxy-2-ethyl-3-oxobutanoate + CO(2)  (intracellular)
   Genes: MetaCyc_GI0Z_2121_MONOMER

3. L-Valine:2-oxoglutarate aminotransferase, EC 2.6.1.42, 2.6.1.6
   3-methyl-2-oxobutanoate + L-glutamate <-> L-valine zwitterion + 2-oxoglutarate  (intracellular)
   Genes: LA2_07530 or MetaCyc_GI0Z_1483_MONOMER

4. L-Isoleucine:2-oxoglutarate aminotransferase, EC 2.6.1.42, 2.6.1.67
   2-oxoglutarate + L-isoleucine zwitterion <-> (S)-3-methyl-2-oxovalerate + L-glutamate  (intracellular)
   Genes: LA2_07530 or MetaCyc_GI0Z_1483_MONOMER

5. L-Isoleucine:NAD+ oxidoreductase(deaminating), EC 1.4.1.9
   H2O + L-isoleucine zwitterion + NAD(+) <-> H(+) + NADH(2-) + NH4(+) + (S)-3-methyl-2-oxovalerate  (intracellular)
   Genes: LA2_07530

6. (R)-2,3-Dihydroxy-3-methylpentanoate hydro-lyase, EC 4.2.1.9
   H2O + (S)-3-methyl-2-oxovalerate <-> (2R,3R)-2,3-dihydroxy-3-methylpentanoate  (intracellular)

7. L-leucine:NAD+ oxidoreductase (deaminating), EC 1.4.1.9
   H(+) + NADH(2-) + NH4(+) + 4-methyl-2-oxopentanoate <-> L-leucine zwitterion + H2O + NAD(+)  (intracellular)
   Genes: LA2_07530

8. L-Leucine:2-oxoglutarate aminotransferase, EC 2.6.1.42, 2.6.1.6, 2.6.1.67
   4-methyl-2-oxopentanoate + L-glutamate <-> L-leucine zwitterion + 2-oxoglutarate  (intracellular)
   Genes: LA2_07530 or MetaCyc_GI0Z_1483_MONOMER

9. L-Valine:NAD+ oxidoreductase(deaminating), EC 1.4.1.23, 1.4.1.9
   H(+) + NADH(2-) + NH4(+) + 3-methyl-2-oxobutanoate <-> L-valine zwitterion + H2O + NAD(+)  (intracellular)
   Genes: LA2_07530

10. L-threonine ammonia-lyase (2-oxobutanoate-forming), EC 4.3.1.19
   NH4(+) + 2-oxobutanoate <-> L-threonine zwitterion  (intracellular)
   Genes: MetaCyc_GI0Z_1585_MONOMER or MetaCyc_GI0Z_1586_MONOMER